Acarbose and validamycin biosynthesis - Colwellia sp. Arc7-635
KEGG pathway cov00525
Organism: Colwellia sp. Arc7-635 (Prokaryotes > Bacteria > other Gammaproteobacteria > Colwellia)
Projected from a reference pathway through KEGG orthologs, so not all of it need apply to this organism.
Class: Metabolism > Biosynthesis of other secondary metabolites

## Reactions
D-Glucose 1-phosphate => dTDP-glucose. dTTP + D-Glucose 1-phosphate <=> Diphosphate + dTDP-glucose (R02328, EC 2.7.7.24). Catalysed by glucose-1-phosphate thymidylyltransferase: rfbA (EKO29_16480).
dTDP-glucose => dTDP-4-oxo-6-deoxy-D-glucose. dTDP-glucose <=> dTDP-4-oxo-6-deoxy-D-glucose + H2O (R06513, EC 4.2.1.46). Catalysed by dTDP-glucose 4,6-dehydratase: rfbB (EKO29_16465).
